# Carbapenem biosynthesis - Legionella pneumophila subsp. pneumophila Thunder Bay
KEGG pathway lpm00332
Organism: Legionella pneumophila subsp. pneumophila Thunder Bay (Prokaryotes > Bacteria > other Gammaproteobacteria > Legionella)
The steps and any description are KEGG's general ones. This genome's genes are matched to them by orthology.
Class: Metabolism > Biosynthesis of other secondary metabolites

[Reactions]
L-Glutamate => L-Glutamyl 5-phosphate. ATP + L-Glutamate <=> ADP + L-Glutamyl 5-phosphate (R00239, EC 2.7.2.11). Catalysed by glutamate 5-kinase: proB (LP6_1588).
L-Glutamyl 5-phosphate => L-Glutamate 5-semialdehyde. L-Glutamate 5-semialdehyde + Orthophosphate + NADP+ <=> L-Glutamyl 5-phosphate + NADPH + H+ (R03313, EC 1.2.1.41). Catalysed by glutamate-5-semialdehyde dehydrogenase: proA (LP6_1587).
